Organism: Homo sapiens
Category: Metabolic

Description
A triglyceride (TG, triacylglycerol, TAG, or triacylglyceride) is an ester derived from glycerol and three fatty acids. Triglycerides are the main constituents of body fat in humans and other animals, as well as vegetable fat. They are also present in the blood to enable the bidirectional transference of adipose fat and blood glucose from the liver, and are a major component of human skin oils. (Wikipedia) De novo biosynthesis of triglycerides is also known as the phosphatidic acid pathway, and it is mainly associated with the liver and adipose tissue. All membrane-localized enzymes are coloured dark green in the image. First, dihydroxyacetone phosphate (or glycerone phosphate) from glycolysis is used by the cytosolic enzyme glycerol-3-phosphate dehydrogenase [NAD(+)] to synthesize sn-glycerol 3-phosphate. Second, the mitochondrial outer membrane enzyme glycerol-3-phosphate acyltransferase esterifies an acyl-group to the sn-1 position of sn-glycerol 3-phosphate to form 1-acyl-sn-glycerol 3-phosphate (lysophosphatidic acid or LPA). The next three steps are localized to the endoplasmic reticulum membrane. The enzyme 1-acyl-sn-glycerol-3-phosphate acyltransferase converts LPA into phosphatidic acid (1,2-diacyl-sn-glycerol 3-phosphate) by esterifying an acyl-group to the sn-2 position of the glycerol backbone. Next, magnesium-dependent phosphatidate phosphatase catalyzes the conversion of phosphatidic acid into diacylglycerol. Last, the enzyme diacylglycerol O-acyltransferase synthesizes triacylglycerol from diacylglycerol and a fatty acyl-CoA.

Steps
1. NADH + Dihydroxyacetone phosphate + Hydrogen Ion => NAD + Glycerol 3-phosphate; catalysed by Glycerol-3-phosphate dehydrogenase [NAD(+)], cytoplasmic (GPD1)
2. Anteisopentacosanoyl-CoA + Glycerol 3-phosphate => Coenzyme A + LPA(a-25:0/0:0); catalysed by Glycerol-3-phosphate acyltransferase 1, mitochondrial (GPAM)
3. LPA(a-25:0/0:0) + Stearoyl-CoA => Coenzyme A + PA(a-25:0/18:0); catalysed by 1-acyl-sn-glycerol-3-phosphate acyltransferase alpha (AGPAT1)
4. Water + PA(a-25:0/18:0) => DG(a-25:0/18:0/0:0) + Phosphate; catalysed by Phosphatidate phosphatase LPIN1 (LPIN1)
5. DG(a-25:0/18:0/0:0) + Pentadecanoyl-CoA => TG(a-25:0/18:0/15:0) + Coenzyme A; catalysed by Diacylglycerol O-acyltransferase 1 (DGAT1)

Linked pathways
Glycolysis via Dihydroxyacetone phosphate

Proteins
Glycerol-3-phosphate acyltransferase 1, mitochondrial (GPAM, Q9HCL2); Glycerol-3-phosphate dehydrogenase [NAD(+)], cytoplasmic (GPD1, P21695); 1-acyl-sn-glycerol-3-phosphate acyltransferase alpha (AGPAT1, Q99943); Diacylglycerol O-acyltransferase 1 (DGAT1, O75907); Phosphatidate phosphatase LPIN1 (LPIN1, Q14693)

Metabolites
Anteisopentacosanoyl-CoA; Coenzyme A; DG(a-25:0/18:0/0:0); Dihydroxyacetone phosphate; Glycerol 3-phosphate; Hydrogen Ion; LPA(a-25:0/0:0); NAD; NADH; PA(a-25:0/18:0); Pentadecanoyl-CoA; Phosphate; Stearoyl-CoA; TG(a-25:0/18:0/15:0); Water

References
PMID 18238778, PMID 21873652, PMID 16214399, PMID 8944226, PMID 24549054, PMID 7772607, PMID 14702039, PMID 17974005

Pathway: De Novo Triacylglycerol Biosynthesis TG(a-25:0/18:0/15:0) (SMP0038942, PW039846)